Tyrosine metabolism in Escherichia coli O104 H4 str 11 4632 C4
Subsystem of AGORA2 Escherichia coli O104 H4 str 11 4632 C4, a genome-scale metabolic model of Escherichia coli O104 H4 str 11 4632 C4, version 2.01. It holds 9 reactions and 22 genes.

- 3,4-Dihydroxymandelaldehyde + H+ + NADH ⇌ 3,4-Dihydroxyphenylethyleneglycol + NAD+ in the cytosol. 3, 4-Dihydroxyphenylethyleneglycol:NAD+ Oxidoreductase (EC 1.1.1.1), encoded by EUNG_RS04555 or EUNG_RS24480 or EUNG_RS29535 or EUNG_RS02445 or EUNG_RS19290 or WP_000737352.1 or WP_000061766.1 or EUNG_RS18015 or WP_001386983.1 or EUNG_RS06255.
- L-Arogenate + NAD+ ⇌ CO2 + NADH + L-tyrosine in the cytosol. Arogenate dehydrogenase (NAD+) (EC 1.3.1.43), encoded by 1068620.3.2872_10_23.peg.
- S-Adenosyl-L-methionine + NADPH + L-tyrosine ⇌ 5-Deoxyadenosine + H+ + Iminoglycine + L-methionine + NADP+ + p-Cresol in the cytosol. 2-iminoacetate synthase, encoded by 1068620.3.4478.peg.
- 2-Oxoglutarate + L-tyrosine ⇌ 3-(4-hydroxyphenyl)pyruvate + L-glutamate in the cytosol. Tyrosine Transaminase (EC 2.6.1.1, 2.6.1.5, 2.6.1.57, 2.6.1.9), encoded by 1068620.3.1492_21.peg or 1068620.3.2284_20.peg or 1068620.3.4548_16.peg or 1068620.3.4909_21.peg or 1068620.3.784_21.peg.
- 2 3-(4-hydroxyphenyl)pyruvate + O2 → 2 4-hydroxyphenylacetate + 2 CO2 in the cytosol. 4-Hydroxyphenylpyruvate:oxygen oxidoreductase (decarboxylating), encoded by WP_000815352.1.
- Maleylpyruvate ⇌ 3-Fumarylpyruvate in the cytosol. 3-Maleylpyruvate cis-trans-isomerase, encoded by WP_000861334.1 or WP_000969376.1.
- NAD+ + Prephenate → 3-(4-hydroxyphenyl)pyruvate + CO2 + NADH in the cytosol. prephenate dehydrogenase (EC 1.3.1.12), encoded by 1068620.3.2872_10_23.peg.
- NADP+ + Prephenate → 3-(4-hydroxyphenyl)pyruvate + CO2 + NADPH in the cytosol. PrephenateNADP+ oxidoreductase(decarboxylating) (EC 1.3.1.13), encoded by EUNG_RS11555.
- H2O + O2 + Tyramine → (4-hydroxyphenyl)acetaldehyde + Hydrogen peroxide + Ammonium in the cytosol. Tyramine:Oxygen Oxidoreductase (Deaminating) (Flavin-Containing) (Cytosol) (EC 1.4.3.21, 1.4.3.4, 1.4.9.2, 1.4.99.4), encoded by EUNG_RS18435.

Genes: 1068620.3.4478.peg, EUNG_RS04555, EUNG_RS24480, EUNG_RS29535, EUNG_RS02445, EUNG_RS19290, WP_000737352.1, WP_000061766.1, EUNG_RS18015, WP_001386983.1, EUNG_RS06255, WP_000815352.1, 1068620.3.2872_10_23.peg, WP_000861334.1, WP_000969376.1, EUNG_RS11555, EUNG_RS18435, 1068620.3.1492_21.peg, 1068620.3.2284_20.peg, 1068620.3.4548_16.peg, 1068620.3.4909_21.peg, 1068620.3.784_21.peg